Fatty acid degradation in Maricaulis maris (strain MCS10)
Subsystem of Path2Models BMID000000141864, a genome-scale metabolic model of Maricaulis maris (strain MCS10). It holds 30 reactions and 35 genes.
The model assigns no subsystems; reactions are grouped by the KEGG pathway of their KEGG reaction, so a group may be only a fragment of its pathway. Arrows are two-way because the pipeline did not curate directions.

reaction | equation | compartment | EC | gene rule | PMID
(S)-3-Hydroxybutanoyl-CoA hydro-lyase | H2O + crotonoyl-CoA(4-) <-> (S)-3-hydroxybutanoyl-CoA(4-) | intracellular | 4.2.1.-, 4.2.1.116, 4.2.1.17, 4.2.1.55 | Mmar10_0543 or Mmar10_1543 or Mmar10_3078 or MetaCyc_GHNB_274_MONOMER or MetaCyc_GHNB_318_MONOMER or MetaCyc_GHNB_1575_MONOMER or MetaCyc_GHNB_1707_MONOMER or MetaCyc_GHNB_1762_MONOMER or MetaCyc_GHNB_2297_MONOMER | -
(S)-3-Hydroxybutanoyl-CoA:NAD+ oxidoreductase | H(+) + NADH(2-) + acetoacetyl-CoA(4-) <-> (S)-3-hydroxybutanoyl-CoA(4-) + NAD(+) | intracellular | 1.1.1.157, 1.1.1.211, 1.1.1.35 | Mmar10_0543 or Mmar10_2653 | -
(S)-3-Hydroxybutanoyl-CoA 3-epimerase | (R)-3-hydroxybutanoyl-CoA(4-) <-> (S)-3-hydroxybutanoyl-CoA(4-) | intracellular | 5.1.2.3 | Mmar10_0543 | -
(S)-hydroxyhexanoyl-CoA:NAD+ oxidoreductase | H(+) + NADH(2-) + 3-oxohexanoyl-CoA <-> (S)-3-hydroxyhexanoyl-CoA + NAD(+) | intracellular | 1.1.1.211, 1.1.1.35 | Mmar10_0543 or Mmar10_2653 | -
(S)-Hydroxyhexanoyl-CoA hydro-lyase | H2O + trans-hex-2-enoyl-CoA <-> (S)-3-hydroxyhexanoyl-CoA | intracellular | 4.2.1.-, 4.2.1.17, 4.2.1.74 | Mmar10_0543 or Mmar10_1543 or Mmar10_3078 | -
(S)-hydroxyoctanoyl-CoA:NAD+ oxidoreductase | H(+) + NADH(2-) + 3-oxooctanoyl-CoA <-> (S)-3-hydroxyoctanoyl-CoA + NAD(+) | intracellular | 1.1.1.211, 1.1.1.35 | Mmar10_0543 or Mmar10_2653 | -
(S)-Hydroxyoctanoyl-CoA hydro-lyase | H2O + trans-oct-2-enoyl-CoA <-> (S)-3-hydroxyoctanoyl-CoA | intracellular | 4.2.1.17, 4.2.1.74 | Mmar10_0543 or Mmar10_1543 or Mmar10_3078 | -
(S)-hydroxydecanoyl-CoA:NAD+ oxidoreductase | H(+) + NADH(2-) + 3-oxodecanoyl-CoA <-> (S)-3-hydroxydecanoyl-CoA + NAD(+) | intracellular | 1.1.1.211, 1.1.1.35 | Mmar10_0543 or Mmar10_2653 | -
(S)-Hydroxydecanoyl-CoA hydro-lyase | H2O + trans-dec-2-enoyl-CoA <-> (S)-3-hydroxydecanoyl-CoA | intracellular | 4.2.1.17, 4.2.1.74 | Mmar10_0543 or Mmar10_1543 or Mmar10_3078 or MetaCyc_GHNB_274_MONOMER or MetaCyc_GHNB_318_MONOMER or MetaCyc_GHNB_1575_MONOMER or MetaCyc_GHNB_1707_MONOMER or MetaCyc_GHNB_1762_MONOMER or MetaCyc_GHNB_2297_MONOMER or MetaCyc_GHNB_762_MONOMER or MetaCyc_GHNB_2744_MONOMER or MetaCyc_GHNB_3131_MONOMER | -
(S)-3-hydroxydodecanoyl-CoA:NAD+ oxidoreductase | H(+) + NADH(2-) + 3-oxolauroyl-CoA <-> (S)-3-hydroxylauroyl-CoA + NAD(+) | intracellular | 1.1.1.211, 1.1.1.35 | Mmar10_0543 or Mmar10_2653 | -
(S)-3-Hydroxydodecanoyl-CoA hydro-lyase | H2O + trans-dodec-2-enoyl-CoA(4-) <-> (S)-3-hydroxylauroyl-CoA | intracellular | 4.2.1.17, 4.2.1.74 | Mmar10_0543 or Mmar10_1543 or Mmar10_3078 | -
primary_alcohol:NAD+ oxidoreductase | H(+) + NADH(2-) + aldehyde <-> NAD(+) + a primary alcohol | intracellular | 1.1.1.1, 1.1.1.71 | Mmar10_0803 or Mmar10_2836 or MetaCyc_GHNB_813_MONOMER or MetaCyc_GHNB_992_MONOMER or MetaCyc_GHNB_1679_MONOMER or MetaCyc_GHNB_1891_MONOMER or MetaCyc_GHNB_2353_MONOMER or MetaCyc_GHNB_2627_MONOMER or MetaCyc_GHNB_3023_MONOMER | -
(S)-3-Hydroxytetradecanoyl-CoA:NAD+ oxidoreductase | H(+) + NADH(2-) + 3-oxotetradecanoyl-CoA <-> (S)-3-hydroxytetradecanoyl-CoA + NAD(+) | intracellular | 1.1.1.211, 1.1.1.35 | Mmar10_0543 or Mmar10_2653 | -
(S)-3-Hydroxytetradecanoyl-CoA hydro-lyase | H2O + trans-tetradec-2-enoyl-CoA <-> (S)-3-hydroxytetradecanoyl-CoA | intracellular | 4.2.1.17, 4.2.1.74 | Mmar10_0543 or Mmar10_1543 or Mmar10_3078 | -
(S)-3-Hydroxyhexadecanoyl-CoA:NAD+ oxidoreductase | H(+) + NADH(2-) + 3-oxopalmitoyl-CoA(4-) <-> NAD(+) + (S)-3-hydroxypalmitoyl-CoA | intracellular | 1.1.1.211, 1.1.1.35 | Mmar10_0543 or Mmar10_2653 | -
(S)-3-Hydroxyhexadecanoyl-CoA hydro-lyase | H2O + (E)-hexadec-2-enoyl-CoA <-> (S)-3-hydroxypalmitoyl-CoA | intracellular | 4.2.1.17, 4.2.1.74 | Mmar10_0543 or Mmar10_1543 or Mmar10_3078 | -
rubredoxin:NAD+ oxidoreductase | H(+) + 2 a reduced rubredoxin + NAD(+) <-> NADH(2-) + 2 an oxidized rubredoxin | intracellular | 1.18.1.1, 1.18.1.3, 1.18.1.4 | Mmar10_1520 | -
Aldehyde:NAD+ oxidoreductase | H2O + aldehyde + NAD(+) <-> 2 H(+) + NADH(2-) + fatty acid anion | intracellular | 1.2.1.3, 1.2.1.5 | MetaCyc_GHNB_1668_MONOMER | -
Butanoyl-CoA:oxygen 2-oxidoreductase | H(+) + crotonoyl-CoA(4-) + FADH2 <-> H(+) + butanoyl-CoA + FAD | intracellular | 1.3.3.6, 1.3.8.1, 1.3.8.7, 1.3.99.-, 1.3.99.2, 1.3.99.3 | Mmar10_0539 or Mmar10_1651 or Mmar10_1653 or Mmar10_1654 or Mmar10_2691 | -
butanoyl-CoA:acetyl-CoA C-butanoyltransferase | CoA + 3-oxohexanoyl-CoA <-> acetyl-CoA(4-) + butanoyl-CoA | intracellular | 2.3.1.155, 2.3.1.16, 2.3.1.9 | Mmar10_0542 or Mmar10_0697 or Mmar10_2663 or Mmar10_2665 | -
Acetyl-CoA:acetyl-CoA C-acetyltransferase | CoA + acetoacetyl-CoA(4-) <-> 2 acetyl-CoA(4-) | intracellular | 2.3.1.16, 2.3.1.9 | Mmar10_0542 or Mmar10_0697 or Mmar10_2663 or Mmar10_2665 | -
Long-chain-fatty-acid:[acyl-carrier-protein] ligase (AMP-forming) | ATP + oleate + holo-[acyl-carrier protein] <-> diphosphate(3-) + AMP + acyl-[acyl-carrier protein] | intracellular | 6.2.1.20 | Mmar10_1427 | -
cis,cis-3,6-Dodecadienoyl-CoA delta3-cis-delta2-trans-isomerase | trans,cis-Lauro-2,6-dienoyl-CoA <-> cis,cis-3,6-Dodecadienoyl-CoA | intracellular | 5.3.3.8 | Mmar10_0543 | -
Hexanoyl-CoA:(acceptor) 2,3-oxidoreductase | H(+) + FADH2 + trans-hex-2-enoyl-CoA <-> H(+) + hexanoyl-CoA + FAD | intracellular | 1.3.3.6, 1.3.8.1, 1.3.8.7, 1.3.8.8, 1.3.99.-, 1.3.99.13, 1.3.99.2, 1.3.99.3 | Mmar10_0539 or Mmar10_1651 or Mmar10_1653 or Mmar10_1654 or Mmar10_2691 | -
Octanoyl-CoA:oxygen 2-oxidoreductase | H(+) + octanoyl-CoA(4-) + FAD <-> H(+) + FADH2 + trans-oct-2-enoyl-CoA | intracellular | 1.3.3.6, 1.3.8.7, 1.3.8.8, 1.3.99.-, 1.3.99.13, 1.3.99.3 | Mmar10_0539 or Mmar10_1651 or Mmar10_1653 or Mmar10_1654 or Mmar10_2691 | -
Decanoyl-CoA:(acceptor) 2,3-oxidoreductase | H(+) + FADH2 + trans-dec-2-enoyl-CoA <-> H(+) + decanoyl-CoA + FAD | intracellular | 1.3.3.6, 1.3.8.7, 1.3.8.8, 1.3.99.-, 1.3.99.13, 1.3.99.3 | Mmar10_0539 or Mmar10_1651 or Mmar10_1653 or Mmar10_1654 or Mmar10_2691 | -
Lauroyl-CoA:(acceptor) 2,3-oxidoreductase | H(+) + lauroyl-CoA(4-) + FAD <-> H(+) + FADH2 + trans-dodec-2-enoyl-CoA(4-) | intracellular | 1.3.3.6, 1.3.8.7, 1.3.8.8, 1.3.99.-, 1.3.99.13, 1.3.99.3 | Mmar10_0539 or Mmar10_1651 or Mmar10_1653 or Mmar10_1654 or Mmar10_2691 | -
Glutaryl-CoA:(acceptor) 2,3-oxidoreductase (decarboxylating) | H(+) + CO(2) + crotonoyl-CoA(4-) + FADH2 <-> 2 H(+) + glutaryl-CoA(5-) + FAD | intracellular | 1.3.8.6, 1.3.99.7 | Mmar10_1661 | -
Tetradecanoyl-CoA:(acceptor) 2,3-oxidoreductase | H(+) + myristoyl-CoA(4-) + FAD <-> H(+) + FADH2 + trans-tetradec-2-enoyl-CoA | intracellular | 1.3.3.6, 1.3.8.7, 1.3.8.8, 1.3.8.9, 1.3.99.-, 1.3.99.13, 1.3.99.3 | Mmar10_0539 or Mmar10_1651 or Mmar10_1653 or Mmar10_1654 or Mmar10_2691 | -
Palmitoyl-CoA:oxygen 2-oxidoreductase | H(+) + palmitoyl-CoA + FAD <-> H(+) + FADH2 + (E)-hexadec-2-enoyl-CoA | intracellular | 1.3.3.6, 1.3.8.7, 1.3.8.8, 1.3.8.9, 1.3.99.-, 1.3.99.13, 1.3.99.3 | Mmar10_0539 or Mmar10_1651 or Mmar10_1653 or Mmar10_1654 or Mmar10_2691 | -

Genes: Mmar10_0543, Mmar10_2653, Mmar10_1543, Mmar10_3078, MetaCyc_GHNB_274_MONOMER, MetaCyc_GHNB_318_MONOMER, MetaCyc_GHNB_1575_MONOMER, MetaCyc_GHNB_1707_MONOMER, MetaCyc_GHNB_1762_MONOMER, MetaCyc_GHNB_2297_MONOMER, Mmar10_0539, Mmar10_1651, Mmar10_1653, Mmar10_1654, Mmar10_2691, Mmar10_1427, Mmar10_0542, Mmar10_0697, Mmar10_2663, Mmar10_2665, MetaCyc_GHNB_762_MONOMER, MetaCyc_GHNB_2744_MONOMER, MetaCyc_GHNB_3131_MONOMER, Mmar10_0803, Mmar10_2836, MetaCyc_GHNB_813_MONOMER, MetaCyc_GHNB_992_MONOMER, MetaCyc_GHNB_1679_MONOMER, MetaCyc_GHNB_1891_MONOMER, MetaCyc_GHNB_2353_MONOMER, MetaCyc_GHNB_2627_MONOMER, MetaCyc_GHNB_3023_MONOMER, Mmar10_1661, Mmar10_1520, MetaCyc_GHNB_1668_MONOMER